model (coltonlloyd/OptAux), a genome-scale metabolic model of Escherichia coli str. K-12 substr. MG1655: subsystems with one or two reactions

Biomass and maintenance functions
- 0.000223 Pyridoxal 5'-phosphate [cytosol] + 2.4e-05 Co2+ [cytosol] + 0.007428 Fe3+ [cytosol] + 7e-06 Molybdopterin cytosine dinucleotide [cytosol] + 0.000223 Heme O [cytosol] + 0.000223 Riboflavin [cytosol] + 0.006744 Spermidine [cytosol] + 0.024805 DATP [cytosol] + 0.209684 L-Serine [cytosol] + 0.246506 L-Threonine [cytosol] + 0.000605 Two disacharide linked murein units, tripeptide crosslinked tetrapeptide (A2pm->D-ala) (middle of chain) [periplasm] + 0.000223 Enterochelin [cytosol] + 0.499149 L-Alanine [cytosol] + 0.000223 2-Demethylmenaquinol 8 [cytosol] + 0.149336 L-Methionine [cytosol] + 0.004952 Chloride [cytosol] + 0.255712 L-Glutamine [cytosol] + 0.000674 Cu2+ [cytosol] + 0.000112 NADP+ [cytosol] + 0.092056 L-Histidine [cytosol] + 0.000673 Three disacharide linked murein units (tetrapeptide crosslinked tetrapeptide (A2pm->D-ala) & tetrapeptide corsslinked tetrapeptide (A2pm->D-ala)) (middle of chain) [periplasm] + 0.000223 FAD [cytosol] + 0.003805 Phosphatidylglycerol (dihexadec-9-enoyl, n-C16:1) [periplasm] + 0.024732 Phosphatidylethanolamine (dihexadec-9enoyl, n-C16:1) [periplasm] + 0.282306 L-Isoleucine [cytosol] + 0.000307 Nickel [cytosol] + 0.004439 Phosphatidylglycerol (dihexadec-9-enoyl, n-C16:1) [cytosol] + 0.009618 Phosphatidylethanolamine (dihexadec-9enoyl, n-C16:1) [cytosol] + 0.000223 Thiamine diphosphate [cytosol] + 0.000223 Reduced glutathione [cytosol] + 0.008253 Magnesium [cytosol] + 0.000223 Menaquinol 8 [cytosol] + 0.411184 L-Valine [cytosol] + 54.12 ATP [cytosol] + 0.000658 Mn2+ [cytosol] + 2.5e-05 [2Fe-2S] iron-sulfur cluster [cytosol] + 0.004126 Sulfate [cytosol] + 0.000168 CoA [cytosol] + 0.000223 5,6,7,8-Tetrahydrofolate [cytosol] + 0.000279 Acetyl-CoA [cytosol] + 4.5e-05 NADH [cytosol] + 0.005448 Two disacharide linked murein units, tetrapeptide corsslinked tetrapeptide (A2pm->D-ala) (middle of chain) [periplasm] + 0.000223 5-Methyltetrahydrofolate [cytosol] + 0.000223 S-Adenosyl-L-methionine [cytosol] + 0.012379 Ammonium [cytosol] + 3e-06 Lipoate (protein bound) [cytosol] + 2e-06 Biotin [cytosol] + 0.000223 5,10-Methylenetetrahydrofolate [cytosol] + 0.000223 Ubiquinol-8 [cytosol] + 0.209121 GTP [cytosol] + 0.008151 Core oligosaccharide lipid A [extracellular space] + 0.03327 Putrescine [cytosol] + 0.00118 Cardiolipin (tetraoctadec-11-enoyl, n-C18:1) [periplasm] + 0.088988 L-Cysteine [cytosol] + 0.140101 UTP [cytosol] + 7e-06 Molybdate [cytosol] + 0.004892 Phosphatidylglycerol (dihexadecanoyl, n-C16:0) [periplasm] + 0.255712 L-Glutamate [cytosol] + 0.031798 Phosphatidylethanolamine (dihexadecanoyl, n-C16:0) [periplasm] + 0.000248 [4Fe-4S] iron-sulfur cluster [cytosol] + 0.005707 Phosphatidylglycerol (dihexadecanoyl, n-C16:0) [cytosol] + 0.012366 Phosphatidylethanolamine (dihexadecanoyl, n-C16:0) [cytosol] + 0.024805 DTTP [cytosol] + 0.214798 L-Proline [cytosol] + 0.00229 Cardiolipin (tetrahexadec-9-enoyl, n-C16:1) [periplasm] + 0.001787 NAD+ [cytosol] + 0.595297 Glycine [cytosol] + 0.004952 Calcium [cytosol] + 7e-06 Molybdopterin guanine dinucleotide [cytosol] + 0.180021 L-Phenylalanine [cytosol] + 0.133993 L-Tyrosine [cytosol] + 0.005381 Two linked disacharide tetrapeptide murein units (uncrosslinked, middle of chain) [periplasm] + 0.001345 Two linked disacharide tripeptide murein units (uncrosslinked, middle of chain) [periplasm] + 0.000335 NADPH [cytosol] + 0.234232 L-Asparagine [cytosol] + 0.18569 Potassium [cytosol] + 48.7529 H2O [cytosol] + 0.006388 Fe2+ [cytosol] + 0.012747 Phosphatidylethanolamine (dioctadec-11-enoyl, n-C18:1) [periplasm] + 5.5e-05 Undecaprenyl diphosphate [cytosol] + 0.129799 CTP [cytosol] + 0.000223 Chorismate [cytosol] + 0.28742 L-Arginine [cytosol] + 0.004957 Phosphatidylethanolamine (dioctadec-11-enoyl, n-C18:1) [cytosol] + 0.025612 DCTP [cytosol] + 0.055234 L-Tryptophan [cytosol] + 3.1e-05 Malonyl-CoA [cytosol] + 0.002944 Cardiolipin (tetrahexadecanoyl, n-C16:0) [periplasm] + 0.025612 DGTP [cytosol] + 0.000116 Bis-molybdopterin guanine dinucleotide [cytosol] + 0.437778 L-Leucine [cytosol] + 0.333448 L-Lysine [cytosol] + 0.000223 Adenosylcobalamin [cytosol] + 0.001961 Phosphatidylglycerol (dioctadec-11-enoyl, n-C18:1) [periplasm] + 0.154187 Glycogen [cytosol] + 0.002288 Phosphatidylglycerol (dioctadec-11-enoyl, n-C18:1) [cytosol] + 0.234232 L-Aspartate [cytosol] + 9.8e-05 Succinyl-CoA [cytosol] + 0.000223 Protoheme [cytosol] + 0.000223 10-Formyltetrahydrofolate [cytosol] + 0.000223 Siroheme [cytosol] + 0.000324 Zinc [cytosol] => 0.749831 Diphosphate [cytosol] + 53.9459 Phosphate [cytosol] + 53.95 H+ [cytosol] + 53.95 ADP [cytosol]. E. coli biomass objective function (iJO1366) - WT - with 53.95 GAM estimate, no gene assigned.
- 0.09158 L-Cysteine [cytosol] + 0.144104 UTP [cytosol] + 0.000223 Pyridoxal 5'-phosphate [cytosol] + 7e-06 Molybdate [cytosol] + 0.02106 Phosphatidylethanolamine (dihexadec-9enoyl, n-C16:1) [periplasm] + 0.006715 Fe2+ [cytosol] + 0.26316 L-Glutamate [cytosol] + 0.137896 L-Tyrosine [cytosol] + 0.000323 Nickel [cytosol] + 48.6015 H2O [cytosol] + 0.045946 Phosphatidylethanolamine (dihexadecanoyl, n-C16:0) [periplasm] + 5.5e-05 Undecaprenyl diphosphate [cytosol] + 0.133508 CTP [cytosol] + 0.295792 L-Arginine [cytosol] + 0.00026 [4Fe-4S] iron-sulfur cluster [cytosol] + 0.000223 Thiamine diphosphate [cytosol] + 0.000341 Zinc [cytosol] + 0.008675 Magnesium [cytosol] + 0.056843 L-Tryptophan [cytosol] + 0.423162 L-Valine [cytosol] + 2.5e-05 Co2+ [cytosol] + 54.1248 ATP [cytosol] + 0.000223 Siroheme [cytosol] + 0.026166 DATP [cytosol] + 0.000691 Mn2+ [cytosol] + 0.221055 L-Proline [cytosol] + 2.6e-05 [2Fe-2S] iron-sulfur cluster [cytosol] + 0.017868 Phosphatidylethanolamine (dihexadecanoyl, n-C16:0) [cytosol] + 0.004338 Sulfate [cytosol] + 0.215792 L-Serine [cytosol] + 0.027017 DGTP [cytosol] + 0.000576 CoA [cytosol] + 0.000223 5,6,7,8-Tetrahydrofolate [cytosol] + 0.253687 L-Threonine [cytosol] + 0.000223 Riboflavin [cytosol] + 0.612638 Glycine [cytosol] + 0.000122 Bis-molybdopterin guanine dinucleotide [cytosol] + 0.000223 5,10-Methylenetetrahydrofolate [cytosol] + 0.450531 L-Leucine [cytosol] + 0.343161 L-Lysine [cytosol] + 0.001831 NAD+ [cytosol] + 0.185265 L-Phenylalanine [cytosol] + 0.027017 DCTP [cytosol] + 0.513689 L-Alanine [cytosol] + 0.290529 L-Isoleucine [cytosol] + 0.005205 Calcium [cytosol] + 2e-06 Biotin [cytosol] + 0.153686 L-Methionine [cytosol] + 0.005205 Chloride [cytosol] + 0.000223 S-Adenosyl-L-methionine [cytosol] + 0.026166 DTTP [cytosol] + 0.013013 Ammonium [cytosol] + 0.26316 L-Glutamine [cytosol] + 0.000709 Cu2+ [cytosol] + 0.000447 NADP+ [cytosol] + 0.013894 Two disacharide linked murein units, pentapeptide crosslinked tetrapeptide (A2pm->D-ala) (middle of chain) [periplasm] + 0.000223 2-Octaprenyl-6-hydroxyphenol [cytosol] + 0.007808 Fe3+ [cytosol] + 0.094738 L-Histidine [cytosol] + 0.241055 L-Asparagine [cytosol] + 0.000223 Protoheme [cytosol] + 0.000223 10-Formyltetrahydrofolate [cytosol] + 0.241055 L-Aspartate [cytosol] + 0.215096 GTP [cytosol] + 0.019456 KDO(2)-lipid IV(A) [extracellular space] + 0.054154 Phosphatidylethanolamine (dihexadec-9enoyl, n-C16:1) [cytosol] + 0.195193 Potassium [cytosol] + 0.000223 FAD [cytosol] => 53.95 ADP [cytosol] + 53.9457 Phosphate [cytosol] + 0.773903 Diphosphate [cytosol] + 53.95 H+ [cytosol]. E. coli biomass objective function (iJO1366) - core - with 53.95 GAM estimate, no gene assigned.